One subsystem of AGORA 1.03 Yersinia enterocolitica subsp. enterocolitica 8081, a genome-scale metabolic model of Yersinia enterocolitica subsp. enterocolitica 8081: 83 reactions and 49 genes.

1. 2,3-Cyclic UMP 3-nucleotidohydrolase
   2,3-cyclic UMP(1-) + H2O → 3-UMP(2-) + H+  (cytosol)
   Genes: g.26596.CDS.3756 or g.26596.CDS.732

2. 2,3-Cyclic CMP 3-nucleotidohydrolase
   2,3-Cyclic CMP + H2O → 3-cmp + H+  (cytosol)
   Genes: g.26596.CDS.3756 or g.26596.CDS.732

3. 2,3-Cyclic AMP 3-nucleotidohydrolase
   2,3-Cyclic AMP + H2O → 3-AMP(2-) + H+  (cytosol)
   Genes: g.26596.CDS.3756 or g.26596.CDS.732

4. 2,3-Cyclic GMP 3-nucleotidohydrolase
   2,3-Cyclic GMP + H2O → 3-GMP + H+  (cytosol)
   Genes: g.26596.CDS.732 or g.26596.CDS.3756

5. deoxycytidine kinase
   ATP + Deoxycytidine ⇌ ADP + dCMP + H+  (cytosol)

6. Cytidylate Kinase (dCMP), EC 2.7.4.13, 2.7.4.14, 2.7.4.25
   ATP + dCMP ⇌ ADP + dCDP  (cytosol)
   Genes: g.26596.CDS.1050

7. adenylate kinase (dCTP)
   AMP + dCTP ⇌ ADP + dCDP  (cytosol)
   Genes: 393305.7.peg.3286

8. Nucleoside-Diphosphate Kinase (ATP:dCDP), EC 2.7.4.6
   ATP + dCDP ⇌ ADP + dCTP  (cytosol)
   Genes: g.26596.CDS.1806

9. dCTP deaminase, EC 3.5.4.13
   dCTP + H2O + H+ → dUTP + Ammonium  (cytosol)
   Genes: g.26596.CDS.2438

10. adenylate kinase (dUTP)
   AMP + dUTP ⇌ ADP + dUDP  (cytosol)
   Genes: 393305.7.peg.3286

11. Nucleoside-Diphosphate Kinase (ATP:dUDP), EC 2.7.4.6
   ATP + dUDP ⇌ ADP + dUTP  (cytosol)
   Genes: g.26596.CDS.1806

12. ATP:dUMP Phosphotransferase
   ATP + dUMP ⇌ ADP + dUDP  (cytosol)
   Genes: g.26596.CDS.465

13. Adenylate Kinase, EC 2.7.4.3
   AMP + ATP ⇌ 2 ADP  (cytosol)
   Genes: 393305.7.peg.3286

14. adenylate kinase (Inorganic triphosphate), EC 2.7.4.3
   AMP + triphosphate(5-) ⇌ ADP + Diphosphate  (cytosol)
   Genes: g.26596.CDS.3009

15. Adentylate Kinase (GTP), EC 2.7.4.10, 2.7.4.4
   AMP + GTP ⇌ ADP + GDP  (cytosol)
   Genes: 393305.7.peg.3286

16. Adenylate Cyclase, EC 4.6.1.1
   ATP → 3,5-cyclic AMP(1-) + Diphosphate  (cytosol)
   Genes: (g.26596.CDS.3394 or g.26596.CDS.619 or g.26596.CDS.3224) or (g.26596.CDS.3394 or g.26596.CDS.619 or g.26596.CDS.3224)

17. 3, 5-Cyclic-Nucleotide Phosphodiesterase, EC 3.1.4.17, 3.1.4.53
   3,5-cyclic AMP(1-) + H2O → AMP + H+  (cytosol)
   Genes: g.26596.CDS.3072 or g.26596.CDS.3241

18. ADPribose Diphosphatase, EC 3.6.1.13
   ADPribose + H2O → AMP + 2 H+ + alpha-D-Ribose 5-phosphate  (cytosol)
   Genes: g.26596.CDS.3159

19. Adenylyl-Selenate Kinase, EC 2.7.1.25
   Adenylylselenate + ATP → 3-Phosphoadenylylselenate + ADP + H+  (cytosol)
   Genes: 393305.7.peg.858

20. Adenosine Monophosphate Deaminase, EC 3.5.4.17, 3.5.4.6
   AMP + H2O + H+ → IMP + Ammonium  (cytosol)
   Genes: g.26596.CDS.2331

21. Adenylosuccinate Synthase, EC 6.3.4.4
   L-aspartate(1-) + GTP + IMP → N6-(1,2-Dicarboxyethyl)-AMP + GDP + 2 H+ + phosphate  (cytosol)
   Genes: 393305.7.peg.478

22. IMP Dehydrogenase, EC 1.1.1.205
   H2O + IMP + NAD+ → H+ + NADH + Xanthosine 5-phosphate  (cytosol)
   Genes: 393305.7.peg.1179

23. GMP Synthase, EC 6.3.5.2
   ATP + L-glutamine + H2O + Xanthosine 5-phosphate → AMP + L-glutamate(1-) + GMP + 2 H+ + Diphosphate  (cytosol)
   Genes: 393305.7.peg.1180

24. Guanylate Kinase (GMP:ATP), EC 2.7.4.8
   ATP + GMP ⇌ ADP + GDP  (cytosol)
   Genes: g.26596.CDS.465 or g.26596.CDS.465

25. guanylate kinase (GMPdATP), EC 2.7.4.8
   dATP + GMP ⇌ dADP + GDP  (cytosol)
   Genes: g.26596.CDS.465

26. adenylate kinase (dATP)
   AMP + dATP ⇌ ADP + dADP  (cytosol)
   Genes: 393305.7.peg.3286

27. Nucleoside-Diphosphate Kinase (ATP:dADP), EC 2.7.4.6
   ATP + dADP ⇌ ADP + dATP  (cytosol)
   Genes: g.26596.CDS.1806

28. ATP:AMP Phosphotransferase Ec:2.7.4.11
   ATP + dAMP(2-) ⇌ ADP + dADP  (cytosol)
   Genes: g.26596.CDS.3009

29. GMP Reductase, EC 1.7.1.7
   GMP + 2 H+ + NADPH → IMP + NADP+ + Ammonium  (cytosol)
   Genes: g.26596.CDS.79

30. 5-Nucleotidase (GMP), EC 3.1.3.5
   GMP + H2O → Guanosine + phosphate  (cytosol)
   Genes: g.26596.CDS.3708 or g.26596.CDS.3756

31. Guanosine ribohydrolase, EC 3.2.2.1, 3.2.2.8
   Guanosine + H2O → Guanine + D-ribose  (cytosol)
   Genes: g.26596.CDS.3618

32. guanosine kinase, EC 2.7.1.73
   ATP + Guanosine → ADP + GMP + H+  (cytosol)
   Genes: g.26596.CDS.3903

33. Guanosine Aminohydrolase, EC 3.5.4.15
   Guanosine + H2O + H+ ⇌ Ammonium + xanthosine  (cytosol)
   Genes: g.26596.CDS.2735

34. Purine-Nucleoside Phosphorylase (Xanthosine), EC 2.4.2.-, 2.4.2.1
   phosphate + xanthosine ⇌ alpha-D-Ribose 1-phosphate + Xanthine  (cytosol)
   Genes: g.26596.CDS.354 or g.26596.CDS.2969

35. Purine-Nucleoside Phosphorylase (Adenosine), EC 2.4.2.1
   Adenosine + phosphate ⇌ Adenine + alpha-D-Ribose 1-phosphate  (cytosol)
   Genes: g.26596.CDS.354 or g.26596.CDS.2969

36. Xanthosine hydrolase, EC 3.2.2.1
   H2O + xanthosine → D-ribose + Xanthine  (cytosol)
   Genes: g.26596.CDS.3618

37. 5-Nucleotidase (XMP), EC 3.1.3.5
   H2O + Xanthosine 5-phosphate → phosphate + xanthosine  (cytosol)
   Genes: g.26596.CDS.3756 or g.26596.CDS.3708

38. AMP nucleosidase, EC 3.2.2.4
   AMP + H2O → Adenine + alpha-D-Ribose 5-phosphate  (cytosol)
   Genes: g.26596.CDS.2951

39. Ap4A hydrolase, EC 3.6.1.41
   P(1),P(4)-bis(5-adenosyl) tetraphosphate(4-) + H2O → 2 ADP + 2 H+  (cytosol)
   Genes: g.26596.CDS.512

40. 3, 5-Bisphosphate Nucleotidase, EC 3.1.3.7, 3.1.3.97
   H2O + adenosine 3,5-bismonophosphate(4-) → AMP + phosphate  (cytosol)
   Genes: g.26596.CDS.558

41. ATPcytidine 5-Phosphotransferase, EC 2.7.1.213, 2.7.1.48
   ATP + Cytidine → ADP + CMP + H+  (cytosol)
   Genes: g.26596.CDS.2228

42. cytidine kinase (GTP), EC 2.7.1.213, 2.7.1.48
   Cytidine + GTP → CMP + GDP + H+  (cytosol)
   Genes: g.26596.CDS.2228

43. Cytidylate Kinase (CMP), EC 2.7.4.14, 2.7.4.25
   ATP + CMP ⇌ ADP + CDP  (cytosol)
   Genes: g.26596.CDS.1050

44. adenylate kinase (CTP)
   AMP + CTP ⇌ ADP + CDP  (cytosol)
   Genes: 393305.7.peg.3286

45. Nucleoside-Diphosphate Kinase (ATP:CDP), EC 2.7.4.6
   ATP + CDP ⇌ ADP + CTP  (cytosol)
   Genes: g.26596.CDS.1806

46. dCTP deaminase, EC 3.5.4.13
   CTP + H2O + H+ → Ammonium + UTP  (cytosol)
   Genes: g.26596.CDS.2438

47. CTP Synthase (NH3), EC 6.3.4.2
   ATP + Ammonium + UTP → ADP + CTP + 2 H+ + phosphate  (cytosol)
   Genes: g.26596.CDS.574 or g.26596.CDS.2832

48. ribonucleoside-triphosphate reductase (CTP), EC 1.17.4.2
   CTP + Reduced thioredoxin → dCTP + H2O + Oxidized thioredoxin  (cytosol)
   Genes: g.26596.CDS.685

49. UTPcytidine 5-phosphotransferase
   Cytidine + UTP → CMP + H+ + UDP  (cytosol)
   Genes: g.26596.CDS.2228

50. Nucleoside-Diphosphate Kinase (ATP:UDP), EC 2.7.4.6
   ATP + UDP ⇌ ADP + UTP  (cytosol)
   Genes: 393305.7.peg.1166

51. ribonucleoside-triphosphate reductase (UTP), EC 1.17.4.2
   Reduced thioredoxin + UTP → dUTP + H2O + Oxidized thioredoxin  (cytosol)
   Genes: g.26596.CDS.685

52. Uridine triphosphate:AMP phosphotransferase
   AMP + UTP ⇌ ADP + UDP  (cytosol)
   Genes: 393305.7.peg.3286

53. Ribonucleoside-Diphosphate Reductase (CDP), EC 1.17.4.1
   CDP + Reduced thioredoxin → dCDP + H2O + Oxidized thioredoxin  (cytosol)
   Genes: g.26596.CDS.1903 or (g.26596.CDS.1858 and g.26596.CDS.1622 and g.26596.CDS.1521) or g.26596.CDS.1243

54. Deoxyguanylate Kinase (dGMP:ATP), EC 2.7.4.12, 2.7.4.13, 2.7.4.8
   ATP + dGMP ⇌ ADP + dGDP  (cytosol)
   Genes: g.26596.CDS.465 or g.26596.CDS.465

55. adenylate kinase (dGTP)
   AMP + dGTP ⇌ ADP + dGDP  (cytosol)
   Genes: 393305.7.peg.3286

56. Nucleoside-Diphosphate Kinase (ATP:dGDP), EC 2.7.4.6
   ATP + dGDP ⇌ ADP + dGTP  (cytosol)
   Genes: g.26596.CDS.1806

57. Deoxyuridine Kinase (ATP:Deoxyuridine), EC 2.7.1.145, 2.7.1.21
   ATP + Deoxyuridine → ADP + dUMP + H+  (cytosol)
   Genes: g.26596.CDS.2653

58. Thymidylate Synthase, EC 2.1.1.45
   dUMP + 5,10-Methylenetetrahydrofolate → 7,8-Dihydrofolate + dTMP  (cytosol)
   Genes: g.26596.CDS.3935

59. DTMP Kinase, EC 2.7.4.12, 2.7.4.13, 2.7.4.9
   ATP + dTMP → ADP + dTDP  (cytosol)
   Genes: g.26596.CDS.1884

60. adenylate kinase (dTTP)
   AMP + dTTP ⇌ ADP + dTDP  (cytosol)
   Genes: 393305.7.peg.3286

61. Nucleoside-Diphosphate Kinase (ATP:dTDP), EC 2.7.4.6
   ATP + dTDP ⇌ ADP + dTTP  (cytosol)
   Genes: g.26596.CDS.1806

62. Deoxyuridine Phosphorylase, EC 2.4.2.1, 2.4.2.2, 2.4.2.3
   Deoxyuridine + phosphate ⇌ 2-Deoxy-D-ribose 1-phosphate + uracil  (cytosol)
   Genes: g.26596.CDS.2969 or g.26596.CDS.354

63. guanosine-5-triphosphate,3-diphosphate diphosphatase, EC 3.6.1.11, 3.6.1.40
   Guanosine 3-diphosphate 5-triphosphate + H2O → H+ + phosphate + Guanosine 3,5-bis(diphosphate)  (cytosol)
   Genes: g.26596.CDS.289

64. guanosine-3,5-bis(diphosphate) 3-diphosphatase, EC 3.1.7.2
   H2O + Guanosine 3,5-bis(diphosphate) → GDP + Diphosphate  (cytosol)
   Genes: g.26596.CDS.657

65. Inosine hydrolase, EC 3.2.2.1, 3.2.2.2, 3.2.2.8
   H2O + Inosine → Hypoxanthine + D-ribose  (cytosol)
   Genes: g.26596.CDS.3618

66. Nucleoside-Diphosphate Kinase (ATP:GDP), EC 2.7.4.6
   ATP + GDP ⇌ ADP + GTP  (cytosol)
   Genes: g.26596.CDS.1806

67. 5-Nucleotidase (dAMP), EC 3.1.3.5, 3.1.3.89
   dAMP(2-) + H2O → 2-deoxyadenosine + phosphate  (cytosol)
   Genes: g.26596.CDS.3756 or g.26596.CDS.3708

68. Deoxyadenosine Deaminase, EC 3.5.4.4
   2-deoxyadenosine + H2O + H+ → Deoxyinosine + Ammonium  (cytosol)
   Genes: g.26596.CDS.2322

69. 5-Nucleotidase (AMP), EC 3.1.3.5
   AMP + H2O → Adenosine + phosphate  (cytosol)
   Genes: g.26596.CDS.3756 or g.26596.CDS.3708

70. Adenosine Kinase, EC 2.7.1.20, 2.7.1.74
   Adenosine + ATP → ADP + AMP + H+  (cytosol)
   Genes: g.26596.CDS.454

71. 5-Nucleotidase (dGMP), EC 3.1.3.5, 3.1.3.89
   dGMP + H2O → Deoxyguanosine + phosphate  (cytosol)
   Genes: g.26596.CDS.3756 or g.26596.CDS.3708

72. 3, 5-Cyclic-Nucleotide Phosphodiesterase, EC 3.1.4.17, 3.1.4.35
   3,5-cyclic GMP(1-) + H2O → GMP + H+  (cytosol)
   Genes: g.26596.CDS.3241 or g.26596.CDS.3072

73. Ribonucleoside-Diphosphate Reductase (ADP), EC 1.17.4.1
   ADP + Reduced thioredoxin → dADP + H2O + Oxidized thioredoxin  (cytosol)
   Genes: g.26596.CDS.1903 or (g.26596.CDS.1521 and g.26596.CDS.1858 and g.26596.CDS.1622) or g.26596.CDS.1243

74. Ribonucleoside-Diphosphate Reductase (GDP), EC 1.17.4.1
   GDP + Reduced thioredoxin → dGDP + H2O + Oxidized thioredoxin  (cytosol)
   Genes: g.26596.CDS.1903 or (g.26596.CDS.1521 and g.26596.CDS.1858 and g.26596.CDS.1622) or g.26596.CDS.1243

75. Ribonucleoside-Diphosphate Reductase (UDP), EC 1.17.4.1
   Reduced thioredoxin + UDP → dUDP + H2O + Oxidized thioredoxin  (cytosol)
   Genes: g.26596.CDS.1903 or (g.26596.CDS.1521 and g.26596.CDS.1858 and g.26596.CDS.1622) or g.26596.CDS.1243

76. ribonucleoside-triphosphate reductase (ATP), EC 1.17.4.2
   ATP + Reduced thioredoxin → dATP + H2O + Oxidized thioredoxin  (cytosol)
   Genes: g.26596.CDS.685

77. ribonucleoside-triphosphate reductase (GTP), EC 1.17.4.2
   GTP + Reduced thioredoxin → dGTP + H2O + Oxidized thioredoxin  (cytosol)
   Genes: g.26596.CDS.685

78. Sulfate Adenylyltransferase, EC 2.7.7.4
   ATP + H+ + sulfate → 5-adenylyl sulfate(2-) + Diphosphate  (cytosol)
   Genes: g.26596.CDS.582 or g.26596.CDS.300

79. Adenylyl-Sulfate Kinase, EC 2.7.1.25
   5-adenylyl sulfate(2-) + ATP → ADP + H+ + Phosphoadenosine phosphosulfate  (cytosol)
   Genes: 393305.7.peg.858

80. Thymidine Kinase (ATP:Thymidine), EC 2.7.1.145, 2.7.1.21
   ATP + Thymidine → ADP + dTMP + H+  (cytosol)
   Genes: g.26596.CDS.2653

81. UMP Kinase, EC 2.7.4.14, 2.7.4.22, 2.7.4.4
   ATP + UMP ⇌ ADP + UDP  (cytosol)
   Genes: 393305.7.peg.3491

82. ITPcytidine 5-phosphotransferase
   Cytidine + ITP(3-) → CMP + H+ + IDP(3-)  (cytosol)
   Genes: g.26596.CDS.1050

83. Nucleoside-Diphosphate Kinase (ATP:IDP), EC 2.7.4.6
   ATP + IDP(3-) ⇌ ADP + ITP(3-)  (cytosol)
   Genes: g.26596.CDS.1806

Genes: g.26596.CDS.3756, g.26596.CDS.732, 393305.7.peg.3286, g.26596.CDS.3009, g.26596.CDS.3394, g.26596.CDS.619, g.26596.CDS.3224, g.26596.CDS.454, g.26596.CDS.3159, 393305.7.peg.858, 393305.7.peg.478, g.26596.CDS.2331, g.26596.CDS.2951, g.26596.CDS.512, g.26596.CDS.558, g.26596.CDS.574, g.26596.CDS.2832, g.26596.CDS.2228, g.26596.CDS.1050, g.26596.CDS.2322, g.26596.CDS.2438, g.26596.CDS.465, g.26596.CDS.1884, g.26596.CDS.2653, g.26596.CDS.2969, g.26596.CDS.354, g.26596.CDS.79, 393305.7.peg.1180, g.26596.CDS.3618, g.26596.CDS.3903, g.26596.CDS.289, 393305.7.peg.1179, g.26596.CDS.1806, 393305.7.peg.1166, g.26596.CDS.3708, g.26596.CDS.3072, g.26596.CDS.3241, g.26596.CDS.657, g.26596.CDS.1903, g.26596.CDS.1521, g.26596.CDS.1858, g.26596.CDS.1622, g.26596.CDS.1243, g.26596.CDS.685, g.26596.CDS.582, g.26596.CDS.300, g.26596.CDS.3935, 393305.7.peg.3491, g.26596.CDS.2735

Subsystem: Nucleotide interconversion